reduced_model_S14 (LewisLabUCSD/iCHO3K): FATTY ACID METABOLISM (part 2 of 7)
Organism: an organism or community that the file does not name
1302 reactions and 127 genes.

reaction | equation | compartment | EC | gene rule | PMID
acetyl-CoA C-acyltransferase (n-c18:1(n-7)) | CoA + 3-oxo-(9Z)-octadecenoyl-CoA -> acetyl-coa + hexadec-2-enoyl-CoA | mitochondrion | - | Acaa2 or Hadhb or Scp2 | -
acyl-coenzyme A thioesterase (n-C18:1CoA) | h2o + cis-vaccenoyl CoA -> CoA + H+ + trans-vaccenate | mitochondrion | - | Acot7 or Acot11 or Acot13 or Them4 or Them5 | -
Beta oxidation fatty acid | h2o + CoA + NAD+ + FAD + cis-vaccenoyl CoA -> acetyl-coa + H+ + NADH + FADH2 + 9e-hexadecenoyl coenzyme a | mitochondrion | - | (Acadl or Acadvl) and Hadha and Hadhb | -
Beta oxidation fatty acid | h2o + CoA + NAD+ + FAD + 9e-hexadecenoyl coenzyme a -> acetyl-coa + H+ + NADH + FADH2 + cis-7-tetradecenoyl-CoA | mitochondrion | - | (Acadvl or Acadl) and Hadha and Hadhb | -
Fatty Acid Beta Oxidation (C18:1->C16:1), Mitochondrial | h2o + CoA + NAD+ + FAD + cis-vaccenoyl CoA -> acetyl-coa + H+ + NADH + FADH2 + hexadec-2-enoyl-CoA | mitochondrion | - | (Acadl or Acadvl) and Hadha and Hadhb | -
Isomerization (C12:3), Peroxisomal | cis,cis,cis-3,6,9-dodecatrienoyl-coa -> (2e,6z,9z)-dodecatrienoyl-coa | peroxisome | - | Ehhadh or Eci2 | -
3-hydroxyacyl-CoA dehydratase (n-3,C12:3) | h2o + (2e,6z,9z)-dodecatrienoyl-coa <-> (S)-3-hydroxy-(6Z,9Z)-dodecadienoyl-CoA | peroxisome | - | Hsd17b4 or Ehhadh | -
3-hydroxyacyl-CoA dehydrogenase (n-3,C12:3) | NAD+ + (S)-3-hydroxy-(6Z,9Z)-dodecadienoyl-CoA -> H+ + NADH + (S)-3-hydroxy-(6Z,9Z)-dodecadienoyl-CoA | peroxisome | - | Hsd17b4 or Ehhadh | -
acetyl-CoA C-acyltransferase (n-3,C12:3) | CoA + (S)-3-hydroxy-(6Z,9Z)-dodecadienoyl-CoA -> acetyl-coa + (4z,7z)-decadienoyl-coa | peroxisome | - | LOC100754813 or LOC100753943 | -
Fatty Acid Beta Oxidation (C12:3->C10:2), Peroxisomal | h2o + CoA + NAD+ + (2e,6z,9z)-dodecatrienoyl-coa -> H+ + acetyl-coa + NADH + (4z,7z)-decadienoyl-coa | peroxisome | - | (Hsd17b4 or Ehhadh) and (Scp2 or LOC100753943 or LOC100754813) | -
acetyl-CoA C-acyltransferase (n-6,C18:3) | CoA + 3-oxo-(6Z,9Z,12Z,15Z)-ocatadecatetraenoyl-CoA -> acetyl-coa + 4z,7z,10z-hexadecatrienoyl coenzyme a | peroxisome | - | LOC100754813 or LOC100753943 or Scp2 | -
acyl-CoA oxidase (n-6,C16:3) | o2 + 4z,7z,10z-hexadecatrienoyl coenzyme a -> hydrogen peroxide + (2Z,4Z,7Z,10Z)-hexadecatetraenoyl-CoA | peroxisome | - | Acox1 | -
2,4 Dienoyl-CoA reductase (n-6,C16:3) | H+ + NADPH + (2Z,4Z,7Z,10Z)-hexadecatetraenoyl-CoA <-> NADP+ + 3z,7z,10z-hexadecatrienoyl coenzyme a | peroxisome | - | Decr2 or Pecr | -
Dodecenoyl-CoA isomerase (n-6,C16:3) | trans,cis,cis-2,7,10-hexadecatrienoyl-coa <-> 3z,7z,10z-hexadecatrienoyl coenzyme a | peroxisome | - | Eci2 or Ehhadh | -
Fatty Acid Beta Oxidation (C16:4->C16:3), Peroxisomal | H+ + NADPH + (2Z,4Z,7Z,10Z)-hexadecatetraenoyl-CoA -> NADP+ + 3,7,10-hexadecatrienoyl coenzyme a | peroxisome | - | Decr2 | -
Isomerization (C16:3), Peroxisomal | 3,7,10-hexadecatrienoyl coenzyme a -> 2,7,10-hexadecatrienoyl coenzyme a | peroxisome | - | Ehhadh or Eci2 | -
Fatty Acid Beta Oxidation (C16:3->C14:2), Peroxisomal | h2o + CoA + NAD+ + 2,7,10-hexadecatrienoyl coenzyme a -> H+ + acetyl-coa + NADH + cis,cis-myristo-5,8-dienoyl coenzyme a | peroxisome | - | Ehhadh and Hsd17b4 and LOC100754813 | -
acyl-CoA oxidase (n-6,C14:2) | o2 + cis,cis-myristo-5,8-dienoyl coenzyme a -> hydrogen peroxide + trans-2-cis,cis-5,8-tetradecatrienoyl coenzyme a | peroxisome | - | Acox1 | -
3-hydroxyacyl-CoA dehydratase (n-6,C14:2) | h2o + trans-2-cis,cis-5,8-tetradecatrienoyl coenzyme a <-> 3(s)-hydroxy-5z,8z-tetradecadienoyl coenzyme a | peroxisome | - | Hsd17b4 or Ehhadh | -
3-hydroxyacyl-CoA dehydrogenase (n-6,C14:2) | NAD+ + 3(s)-hydroxy-5z,8z-tetradecadienoyl coenzyme a -> H+ + NADH + 3-oxo-cis,cis-5,8-tetradecadienoyl-coa | peroxisome | - | Hsd17b4 or Ehhadh | -
acetyl-CoA C-acyltransferase (n-6,C14:2) | CoA + 3-oxo-cis,cis-5,8-tetradecadienoyl-coa -> acetyl-coa + cis,cis-3,6-dodecadienoyl coenzyme a | peroxisome | - | LOC100754813 or LOC100753943 | -
Dodecenoyl-CoA isomerase (n-6,C14:2) | (2-trans,6-cis)-dodeca-2,6-dienoyl-CoA <-> cis,cis-3,6-dodecadienoyl coenzyme a | peroxisome | - | Eci2 or Ehhadh | -
Isomerization (C12:2), Peroxisomal | cis,cis-3,6-dodecadienoyl coenzyme a -> 2,6-dodecadienoyl coenzyme a | peroxisome | - | Ehhadh or Eci2 | -
Fatty Acid Beta Oxidation (C12:2->C10:1), Peroxisomal | h2o + CoA + NAD+ + 2,6-dodecadienoyl coenzyme a -> H+ + acetyl-coa + NADH + 4-cis-decenoyl-coa (c10:1 fatty acyl-coa, derived from c18:2) | peroxisome | - | Ehhadh and Hsd17b4 and LOC100754813 | -
Acyl Coenzyme A Oxidase | 4-cis-decenoyl-coa (c10:1 fatty acyl-coa, derived from c18:2) -> 2 H+ + 2-trans-4-cis-decadienoyl-coa | peroxisome | - | Acox3 or Acox1 | -
2,4 Dienoyl-CoA reductase (n-6,C10:1) | H+ + NADPH + 2-trans-4-cis-decadienoyl-coa <-> NADP+ + trans-3-decenoyl-CoA | peroxisome | - | Decr2 or Pecr | -
Dodecenoyl-CoA isomerase (n-6,C10:1) | trans-dec-2-enoyl-coa <-> trans-3-decenoyl-CoA | peroxisome | - | Eci2 or Ehhadh | -
Dodecenoyl Coenzyme A Isomerase | o2 + 2 H+ + cis,cis-3,6-dodecadienoyl coenzyme a -> hydrogen peroxide + (2-trans,6-cis)-dodeca-2,6-dienoyl-CoA | peroxisome | - | Ehhadh or Eci1 or Eci2 | -
3-hydroxyacyl-CoA dehydratase (n-6,C12:2) | h2o + (2-trans,6-cis)-dodeca-2,6-dienoyl-CoA <-> (3s)-3-hydroxydodec-cis-6-enoyl-coa | peroxisome | - | Hsd17b4 or Ehhadh | -
3-hydroxyacyl-CoA dehydrogenase (n-6,C12:1) | NAD+ + (3s)-3-hydroxydodec-cis-6-enoyl-coa -> H+ + NADH + 3-oxolaur-6-cis-enoyl-coa | peroxisome | - | Hsd17b4 or Ehhadh | -
acetyl-CoA C-acyltransferase (n-6,C12:1) | CoA + 3-oxolaur-6-cis-enoyl-coa -> acetyl-coa + 4-cis-decenoyl-coa (c10:1 fatty acyl-coa, derived from c18:2) | peroxisome | - | LOC100754813 or LOC100753943 | -
3-hydroxyacyl-CoA dehydratase (n-6,C22:4) | h2o + 2e,7z,10z,13z,16z-docosapentaenoyl-coa <-> 3(s)-hydroxy-cis-15-tetracosaenoyl-coa | peroxisome | - | Hsd17b4 or Ehhadh | -
3-hydroxyacyl-CoA dehydrogenase (n-6,C22:4) | NAD+ + 3(s)-hydroxy-cis-15-tetracosaenoyl-coa -> H+ + NADH + 3-oxo-cis-15-tetracosaenoyl-coa | peroxisome | - | Hsd17b4 or Ehhadh | -
acetyl-CoA C-acyltransferase (n-6,C22:4) | CoA + 3-oxo-cis-15-tetracosaenoyl-coa -> acetyl-coa + c20:4-coa | peroxisome | - | LOC100754813 or LOC100753943 | -
acyl-CoA oxidase (n-6,C20:4) | o2 + c20:4-coa -> hydrogen peroxide + 2-trans-cis,cis,cis,cis-4,8,11,14-eicosapentaenoyl-coa | peroxisome | - | Acox1 | -
3-hydroxyacyl-CoA dehydratase (n-6,C20:4) | h2o + 2-trans-cis,cis,cis,cis-4,8,11,14-eicosapentaenoyl-coa <-> (S)-3-hyroxy-(5Z,8Z,11Z,14Z)-eicosatetraenoyl-CoA | peroxisome | - | Hsd17b4 or Ehhadh | -
3-hydroxyacyl-CoA dehydrogenase (n-6,C20:4) | NAD+ + (S)-3-hyroxy-(5Z,8Z,11Z,14Z)-eicosatetraenoyl-CoA -> H+ + NADH + 3-oxo-(5Z,8Z,11Z,14Z)-eicosatetraenoyl-CoA | peroxisome | - | Hsd17b4 or Ehhadh | -
acetyl-CoA C-acyltransferase (n-6,C20:4) | CoA + 3-oxo-(5Z,8Z,11Z,14Z)-eicosatetraenoyl-CoA -> acetyl-coa + (3Z,6Z,9Z,12Z)-octadecatetraenoyl-CoA | peroxisome | - | LOC100754813 or LOC100753943 | -
Dodecenoyl-CoA isomerase (n-3,C18:4) | (2Z,6Z,9Z,12Z)-octadecatetraenoyl-CoA <-> (3Z,6Z,9Z,12Z)-octadecatetraenoyl-CoA | peroxisome | - | Eci2 or Ehhadh | -
Isomerization (C18:4), Peroxisomal | (3Z,6Z,9Z,12Z)-octadecatetraenoyl-CoA -> (2Z,6Z,9Z,12Z)-octadecatetraenoyl-CoA | peroxisome | - | Ehhadh or Eci2 | -
Acyl Coenzyme A Oxidase | o2 + c20:4-coa -> hydrogen peroxide + 2-trans-cis,cis,cis,cis-4,8,11,14-eicosapentaenoyl coenzyme a | peroxisome | - | Acox3 or Acox1 | -
2,4-Dienoyl Coenzyme A Reductase (NADPH) | H+ + NADPH + 2-trans-cis,cis,cis,cis-4,8,11,14-eicosapentaenoyl coenzyme a <-> NADP+ + trans-3-cis-8,11,14-eicosatetraenoyl coenzyme a | peroxisome | - | Decr2 | -
Dodecenoyl Coenzyme A Isomerase | (2E,8Z,11Z,14Z)-icosatetraenoyl-CoA(4-) <-> trans-3-cis-8,11,14-eicosatetraenoyl coenzyme a | peroxisome | - | Eci2 or Ehhadh | -
arachidonoyl-CoA:L-carnitine O-arachidonoyltransferase | c20:4-coa + l-carnitine -> CoA + c20:4 carnitine | peroxisome | - | Cpt1a and Cpt2 | -
Acetyl Coenzyme A C-Acyltransferase | CoA + 3-oxo-cis-15-tetracosaenoyl-coa -> acetyl-coa + Docosenoyl-CoA | peroxisome | - | LOC100754813 | -
acyl-CoA oxidase (n-9,C22:1) | o2 + Docosenoyl-CoA -> hydrogen peroxide + trans,cis-2,13-docosadienoyl-coa | peroxisome | - | Acox1 | -
3-hydroxyacyl-CoA dehydratase (n-9,C22:1) | h2o + trans,cis-2,13-docosadienoyl-coa <-> 3(s)-hydroxy-13cis-docosenoyl-coa | peroxisome | - | Hsd17b4 or Ehhadh | -
3-hydroxyacyl-CoA dehydrogenase (n-9,C22:1) | NAD+ + 3(s)-hydroxy-13cis-docosenoyl-coa -> H+ + NADH + 3-oxo-13cis-docosenoyl-coa | peroxisome | - | Hsd17b4 or Ehhadh | -
acetyl-CoA C-acyltransferase (n-9,C22:1) | CoA + 3-oxo-13cis-docosenoyl-coa -> acetyl-coa + cis-13-eicosenoyl-coa | peroxisome | - | LOC100754813 or LOC100753943 | -
acyl-CoA oxidase (n-9,C20:1) | o2 + cis-13-eicosenoyl-coa -> hydrogen peroxide + trans,cis-2,11-eicosadienoyl-coa | peroxisome | - | Acox1 | -
3-hydroxyacyl-CoA dehydratase (n-9,C20:1) | h2o + trans,cis-2,11-eicosadienoyl-coa <-> 3(s)-hydroxy-11-cis-eicosenoyl-coa | peroxisome | - | Hsd17b4 or Ehhadh | -
3-hydroxyacyl-CoA dehydrogenase (n-9,C20:1) | NAD+ + 3(s)-hydroxy-11-cis-eicosenoyl-coa -> H+ + NADH + (11Z)-3-oxoicosa-11-enoyl-CoA | peroxisome | - | Hsd17b4 or Ehhadh | -
acetyl-CoA C-acyltransferase (n-9,C20:1) | CoA + (11Z)-3-oxoicosa-11-enoyl-CoA -> acetyl-coa + 9-octadecenoyl coenzyme a | peroxisome | - | LOC100754813 or LOC100753943 | -
peroxisomal acyl-CoA thioesterase (C18:1) | h2o + 9-octadecenoyl coenzyme a -> H+ + CoA + octadecenoate (n-c18:1); cis-9-octadecenoate | peroxisome | - | Them5 or LOC100773433 | -
fatty-acid--CoA ligase (n-C18:1) | CoA + atp c10h12n5o13p3 + octadecenoate (n-c18:1); cis-9-octadecenoate -> diphosphate + amp c10h12n5o7p + 9-octadecenoyl coenzyme a | peroxisome | - | Acsl1 or Acsl3 or Acsl4 or Acsl5 or Acsl6 or Acsbg1 or Acsbg2 or LOC100773414 | -
Acetyl Coenzyme A C-Acyltransferase | CoA + (11Z)-3-oxoicosa-11-enoyl-CoA -> acetyl-coa + octadecenoyl-coa (n-c18:1coa) | peroxisome | - | LOC100754813 | -
Acyl Coenzyme A Oxidase | o2 + octadecenoyl-coa (n-c18:1coa) -> hydrogen peroxide + (2E,9Z)-octadecadienoyl-CoA(4-) | peroxisome | - | Acox3 or Acox1 | -
3-hydroxyacyl-CoA dehydratase (n-9,C18:1) | h2o + (2E,9Z)-octadecadienoyl-CoA(4-) <-> (S)-3-hyroxy-(9Z)-octadecenoyl-CoA | peroxisome | - | Hsd17b4 or Ehhadh | -
3-hydroxyacyl-CoA dehydrogenase (n-9,C18:1) | NAD+ + (S)-3-hyroxy-(9Z)-octadecenoyl-CoA -> H+ + NADH + 3-oxo-(9Z)-octadecenoyl-CoA | peroxisome | - | Hsd17b4 or Ehhadh | -
acetyl-CoA C-acyltransferase (n-9,C18:1) | CoA + 3-oxo-(9Z)-octadecenoyl-CoA -> acetyl-coa + 7z-hexadecenoyl coenzyme a | peroxisome | - | LOC100754813 | -
acyl-CoA oxidase (n-7,C16:1) | o2 + 7z-hexadecenoyl coenzyme a -> hydrogen peroxide + trans,cis-hexadeca-2,7-dienoyl coenzyme a | peroxisome | - | Acox1 | -
3-hydroxyacyl-CoA dehydratase (n-7,C16:1) | h2o + trans,cis-hexadeca-2,7-dienoyl coenzyme a <-> (s)-3-hydroxy-7-hexadecenoyl coenzyme a | peroxisome | - | Hsd17b4 or Ehhadh | -
3-hydroxyacyl-CoA dehydrogenase (n-7,C16:1) | NAD+ + (s)-3-hydroxy-7-hexadecenoyl coenzyme a -> H+ + NADH + (7Z)-3-oxohexadecenoyl-CoA(4-) | peroxisome | - | Hsd17b4 or Ehhadh | -
acetyl-CoA C-acyltransferase (n-7,C16:1) | CoA + (7Z)-3-oxohexadecenoyl-CoA(4-) -> acetyl-coa + (5Z)-tetradecenoyl-CoA(4-) | peroxisome | - | LOC100754813 | -
acyl-CoA oxidase (n-5,C14:1) | o2 + (5Z)-tetradecenoyl-CoA(4-) -> hydrogen peroxide + trans,cis-myristo-2,5-dienoyl coenzyme a | peroxisome | - | Acox1 | -
3-hydroxyacyl-CoA dehydratase (n-5,C14:1) | h2o + trans,cis-myristo-2,5-dienoyl coenzyme a <-> (3S,5Z)-3-hydroxytetradec-5-enoyl-CoA(4-) | peroxisome | - | Hsd17b4 or Ehhadh | -
3-hydroxyacyl-CoA dehydrogenase (n-5,C14:1) | NAD+ + (3S,5Z)-3-hydroxytetradec-5-enoyl-CoA(4-) -> H+ + NADH + 3-oxomyrist-5-enoyl coenzyme a | peroxisome | - | Hsd17b4 or Ehhadh | -
acetyl-CoA C-acyltransferase (n-5,C14:1) | CoA + 3-oxomyrist-5-enoyl coenzyme a -> acetyl-coa + 3Z-dodecenoyl-CoA | peroxisome | - | LOC100754813 | -
Dodecenoyl-CoA isomerase (n-3,C12:1) | trans-dodec-2-enoyl-coa <-> 3Z-dodecenoyl-CoA | peroxisome | - | Eci2 or Ehhadh | -
Isomerization (C12:1), Peroxisomal | 3Z-dodecenoyl-CoA -> trans-dodec-2-enoyl-coa | peroxisome | - | Ehhadh or Eci2 | -
3-hydroxyacyl-CoA dehydratase (n-C12:0) | h2o + trans-dodec-2-enoyl-coa <-> (s)-3-hydroxydodecanoyl-coa | peroxisome | - | Ehhadh | -
3-hydroxyacyl-CoA dehydrogenase (n-C12:0) | NAD+ + (s)-3-hydroxydodecanoyl-coa -> H+ + NADH + 3-oxododecanoyl-coa | peroxisome | - | Hsd17b4 or Ehhadh | -
acetyl-CoA C-acyltransferase (n-C12:0) | CoA + 3-oxododecanoyl-coa -> acetyl-coa + decanoyl-coa (n-c10:0coa) | peroxisome | 2.3.1.9 | LOC100754813 or LOC100753943 | -
peroxisomal acyl-CoA thioesterase (C10:0) | h2o + decanoyl-coa (n-c10:0coa) -> H+ + CoA + decanoate (n-c10:0) | peroxisome | - | Them5 or LOC100773433 | -
Fatty acid CoA ligase decanoate peroxisomal | CoA + atp c10h12n5o13p3 + decanoate (n-c10:0) <-> diphosphate + amp c10h12n5o7p + decanoyl-coa (n-c10:0coa) | peroxisome | 6.2.1.3 | Mecr | -
acyl-CoA oxidase (n-C10:0) | o2 + decanoyl-coa (n-c10:0coa) -> hydrogen peroxide + trans-dec-2-enoyl-coa | peroxisome | - | Acox3 or Acox1 | -
3-hydroxyacyl-CoA dehydratase (n-C10:0) | h2o + trans-dec-2-enoyl-coa <-> (s)-3-hydroxydecanoyl-coa | peroxisome | - | Ehhadh | -
(S)-Hydroxydecanoyl-CoA:NAD+ oxidoreductase Fatty acid elongation in mitochondria / Fatty acid metabolism EC:1.1.1.211 EC:1.1.1.35 | NAD+ + (s)-3-hydroxydecanoyl-coa -> H+ + NADH + 3-oxodecanoyl-coa | peroxisome | - | Ehhadh | -
acetyl-CoA C-acyltransferase (n-C10:0) | CoA + 3-oxodecanoyl-coa -> acetyl-coa + octanoyl-coa (n-c8:0coa) | peroxisome | 2.3.1.16, 2.3.1.9 | LOC100754813 or LOC100753943 | -
acyl-CoA oxidase (n-C8:0) | o2 + octanoyl-coa (n-c8:0coa) -> hydrogen peroxide + (2e)-octenoyl coenzyme a | peroxisome | - | Acox1 | -
3-hydroxyacyl-CoA dehydratase (n-C8:0) | h2o + (2e)-octenoyl coenzyme a <-> (s)-3-hydroxyoctanoyl-coa | peroxisome | - | Hsd17b4 or Ehhadh | -
3-hydroxyacyl-CoA dehydrogenase (n-C8:0) | NAD+ + (s)-3-hydroxyoctanoyl-coa -> H+ + NADH + 3-oxo-octanoyl coenzyme a | peroxisome | - | Hsd17b4 or Ehhadh | -
acetyl-CoA C-acyltransferase (n-C8:0) | CoA + 3-oxo-octanoyl coenzyme a -> acetyl-coa + hexanoyl-coa (n-c6:0coa) | peroxisome | - | LOC100754813 or LOC100753943 | -
acyl-CoA oxidase (n-C6:0) | o2 + hexanoyl-coa (n-c6:0coa) -> hydrogen peroxide + trans-hex-2-enoyl-coa | peroxisome | - | Acox1 | -
peroxisomal acyl-CoA thioesterase (C8:0) | h2o + octanoyl-coa (n-c8:0coa) -> H+ + CoA + octanoate (n-c8:0) | peroxisome | - | LOC100761464 or Acot7 or LOC100773433 or LOC100773723 | -
fatty-acid--CoA ligase (n-C8:0) | CoA + atp c10h12n5o13p3 + octanoate (n-c8:0) -> diphosphate + amp c10h12n5o7p + octanoyl-coa (n-c8:0coa) | peroxisome | - | LOC100767739 or LOC100767354 or Acsm3 or Acsf2 | -
Octanoyl-CoA:L-carnitine O-octanoyltransferase EC:2.3.1.137 | l-carnitine + octanoyl-coa (n-c8:0coa) -> CoA + octanoyl carnitine | peroxisome | - | Crot or Crat | -
Enoyl Coenzyme A Hydratase | h2o + (2E,9Z)-octadecadienoyl-CoA(4-) -> (s)-3-hydroxy-11-cis-octadecenoyl coenzyme a | peroxisome | - | Ehhadh | -
3-Hydroxyacyl Coenzyme A Dehydrogenase | NAD+ + (s)-3-hydroxy-11-cis-octadecenoyl coenzyme a -> H+ + NADH + (11Z)-3-oxooctadecenoyl-CoA | peroxisome | - | Hsd17b4 or Ehhadh | -
Acetyl Coenzyme A C-Acyltransferase | CoA + (11Z)-3-oxooctadecenoyl-CoA -> acetyl-coa + hexadec-2-enoyl-CoA | peroxisome | - | LOC100754813 | -
peroxisomal acyl-CoA thioesterase (C16:1) | h2o + hexadec-2-enoyl-CoA -> H+ + CoA + hexadecenoate (n-c16:1) (n-7) | peroxisome | - | Them5 or LOC100773433 | -
fatty-acid--CoA ligase (n-C16:1) | CoA + atp c10h12n5o13p3 + hexadecenoate (n-c16:1) (n-7) -> diphosphate + amp c10h12n5o7p + hexadec-2-enoyl-CoA | peroxisome | - | Acsl1 or Acsl3 or Acsbg1 or Acsl4 or Acsl6 or LOC100772169 or Acsbg2 or Acsl5 or LOC100773414 or Slc27a3 | -
RE2913X | FAD + hexadec-2-enoyl-CoA <-> FADH2 + trans,cis-hexadeca-2,9-dienoyl coenzyme a | peroxisome | - | Acox1 or Acox3 | -
Enoyl Coenzyme A Hydratase | h2o + trans,cis-hexadeca-2,9-dienoyl coenzyme a <-> (S)-3-hydroxy-(9Z)-hexadecenoyl-CoA | peroxisome | - | Ehhadh | -
3-Hydroxyacyl Coenzyme A Dehydrogenase | NAD+ + (S)-3-hydroxy-(9Z)-hexadecenoyl-CoA <-> H+ + NADH + 3-ketopalmitoleoyl-CoA | peroxisome | - | Hsd17b4 or Ehhadh | -
Acetyl Coenzyme A C-Acyltransferase | CoA + 3-oxo-13cis-docosenoyl-coa -> acetyl-coa + 11z-eicosenoyl coenzyme a | peroxisome | - | LOC100754813 | -
Acyl Coenzyme A Oxidase | o2 + 11z-eicosenoyl coenzyme a -> hydrogen peroxide + trans,cis-2,11-eicosadienoyl-coa | peroxisome | - | Acox3 or Acox1 | -
3-hydroxyacyl-CoA dehydrogenase (n-C26:0) | NAD+ -> H+ + NADH | peroxisome | - | Hsd17b4 or Ehhadh | -
Acetate--CoA ligase | atp c10h12n5o13p3 + 2 H+ + acetate -> diphosphate + 5-acetylphosphoadenosine | cytosol | - | Aacs or Acss2 | -
acetyl CoA synthase | CoA + 5-acetylphosphoadenosine -> amp c10h12n5o7p + 2 H+ + acetyl-coa | cytosol | - | Aacs or Acss2 | -
acetyl-CoA carboxylase | atp c10h12n5o13p3 + acetyl-coa + bicarbonate -> H+ + phosphate + adp c10h12n5o10p2 + malonyl coa c24h33n7o19p3s | cytosol | 6.4.1.2 | Acaca and Acacb | -
fatty-acyl-CoA elongation (n-C20:4CoA) | 3 H+ + 2 NADPH + c20:4-coa + malonyl coa c24h33n7o19p3s -> h2o + co2 + 2 NADP+ + CoA + adrenyl coenzyme a | cytosol | - | (Elovl1 or Elovl2 or Elovl4 or Elovl5) and (Hacd1 or Hacd2 or Hacd3 or Hacd4) and Hsd17b12 and Tecr | -
carnitine O-palmitoyltransferase | adrenyl coenzyme a + l-carnitine <-> CoA + Docosa-4,7,10,13,16-pentaenoyl carnitine | cytosol | - | Cpt1c or Cpt1b or Cpt1a | -
transport into the mitochondria (carnitine) | Docosa-4,7,10,13,16-pentaenoyl carnitine [cytosol] -> Docosa-4,7,10,13,16-pentaenoyl carnitine [mitochondrion] | several | - | Slc25a20 | -
carnitine transferase | CoA + Docosa-4,7,10,13,16-pentaenoyl carnitine -> l-carnitine + adrenyl coenzyme a | mitochondrion | - | Cpt2 | -
acyl-CoA dehydrogenase (n-6,C22:4) | FAD + adrenyl coenzyme a -> FADH2 + 2e,7z,10z,13z,16z-docosapentaenoyl-coa | mitochondrion | - | Acadvl | -
3-hydroxyacyl-CoA dehydratase (n-6,C22:4) | h2o + 2e,7z,10z,13z,16z-docosapentaenoyl-coa <-> 3(s)-hydroxy-cis-15-tetracosaenoyl-coa | mitochondrion | - | Hadha | -
3-hydroxyacyl-CoA dehydrogenase (n-6,C22:4) | NAD+ + 3(s)-hydroxy-cis-15-tetracosaenoyl-coa -> H+ + NADH + 3-oxo-cis-15-tetracosaenoyl-coa | mitochondrion | - | Hadha | -
acetyl-CoA C-acyltransferase (n-6,C22:4) | CoA + 3-oxo-cis-15-tetracosaenoyl-coa -> acetyl-coa + c20:4-coa | mitochondrion | - | Acaa2 or Hadhb | -
acyl-CoA dehydrogenase (n-6,C20:4) | FAD + c20:4-coa -> FADH2 + 2-trans-cis,cis,cis,cis-4,8,11,14-eicosapentaenoyl-coa | mitochondrion | - | Acadvl | -
3-hydroxyacyl-CoA dehydratase (n-6,C20:4) | h2o + 2-trans-cis,cis,cis,cis-4,8,11,14-eicosapentaenoyl-coa <-> (S)-3-hyroxy-(5Z,8Z,11Z,14Z)-eicosatetraenoyl-CoA | mitochondrion | - | Hadha | -
3-hydroxyacyl-CoA dehydrogenase (n-6,C20:4) | NAD+ + (S)-3-hyroxy-(5Z,8Z,11Z,14Z)-eicosatetraenoyl-CoA -> H+ + NADH + 3-oxo-(5Z,8Z,11Z,14Z)-eicosatetraenoyl-CoA | mitochondrion | - | Hadha | -
acetyl-CoA C-acyltransferase (n-6,C20:4) | CoA + 3-oxo-(5Z,8Z,11Z,14Z)-eicosatetraenoyl-CoA -> acetyl-coa + (3Z,6Z,9Z,12Z)-octadecatetraenoyl-CoA | mitochondrion | - | Acaa2 or Hadhb | -
Dodecenoyl-CoA isomerase (n-3,C18:4) | (2Z,6Z,9Z,12Z)-octadecatetraenoyl-CoA <-> (3Z,6Z,9Z,12Z)-octadecatetraenoyl-CoA | mitochondrion | - | Eci2 or Eci1 | -
Beta oxidation of long chain fatty acid | h2o + CoA + NAD+ + (3Z,6Z,9Z,12Z)-octadecatetraenoyl-CoA -> acetyl-coa + H+ + NADH + 4z,7z,10z-hexadecatrienoyl coenzyme a | mitochondrion | - | (Acadl or Acadvl) and Hadha and Hadhb | -
Beta Oxidation of Long Chain Fatty Acid | 9 h2o + 9 CoA + 9 NAD+ + 5 FAD + c20:4-coa -> 10 acetyl-coa + 9 H+ + 9 NADH + 5 FADH2 | mitochondrion | - | Acads or Acads or Acadm or Acadm | -
Beta oxidation of long chain fatty acid | h2o + CoA + NAD+ + FAD + c20:4-coa -> acetyl-coa + H+ + NADH + FADH2 + (3Z,6Z,9Z,12Z)-octadecatetraenoyl-CoA | mitochondrion | - | (Acadvl or Acadl) and Hadha and Hadhb | -
Acyl Coenzyme A Oxidase | o2 + c20:4-coa -> hydrogen peroxide + 2-trans-cis,cis,cis,cis-4,8,11,14-eicosapentaenoyl coenzyme a | mitochondrion | - | Acox1 | -
2, 4-Dienoyl Coenzyme A Reductase (NADPH) | H+ + NADPH + 2-trans-cis,cis,cis,cis-4,8,11,14-eicosapentaenoyl coenzyme a -> NADP+ + trans-3-cis-8,11,14-eicosatetraenoyl coenzyme a | mitochondrion | - | Decr1 or Decr2 | -
Dodecenoyl Coenzyme A Isomerase | trans-3-cis-8,11,14-eicosatetraenoyl coenzyme a -> (2E,8Z,11Z,14Z)-icosatetraenoyl-CoA(4-) | mitochondrion | - | Ech1 or Eci1 or Eci2 | -
3-hydroxyacyl-CoA dehydratase (n-6,C20:3) | h2o + (2E,8Z,11Z,14Z)-icosatetraenoyl-CoA(4-) <-> 3(s)-hydroxy-dihomo-gama-linolenoyl coenzyme a | mitochondrion | - | Hadha | -
3-hydroxyacyl-CoA dehydrogenase (n-6,C20:3) | NAD+ + 3(s)-hydroxy-dihomo-gama-linolenoyl coenzyme a -> H+ + NADH + 3-oxo-dihomo-gama-linolenoyl-coa | mitochondrion | - | Hadha | -
acetyl-CoA C-acyltransferase (n-6,C20:3) | CoA + 3-oxo-dihomo-gama-linolenoyl-coa -> acetyl-coa + gamma-linolenoyl-coa | mitochondrion | - | Acaa2 or Hadhb | -
acyl-CoA dehydrogenase (n-6,C18:3) | FAD + gamma-linolenoyl-coa -> FADH2 + (2Z,6Z,9Z,12Z)-octadecatetraenoyl-CoA | mitochondrion | - | Acadl or Acadvl or Acad9 | -
3-hydroxyacyl-CoA dehydratase (n-6,C18:3) | h2o + (2Z,6Z,9Z,12Z)-octadecatetraenoyl-CoA <-> (S)-3-hydroxy-(6Z,9Z,12Z,15Z)-ocatadecatetraenoyl-CoA | mitochondrion | - | Hadha | -
3-hydroxyacyl-CoA dehydratase (n-3,C18:4) | h2o + (2Z,6Z,9Z,12Z,15Z)-octadecapentenoyl-CoA <-> (S)-3-hydroxy-(6Z,9Z,12Z,15Z)-ocatadecatetraenoyl-CoA | mitochondrion | - | Hadha | -
3-hydroxyacyl-CoA dehydrogenase (n-6,C18:3) | NAD+ + (S)-3-hydroxy-(6Z,9Z,12Z,15Z)-ocatadecatetraenoyl-CoA -> H+ + NADH + 3-oxo-(6Z,9Z,12Z,15Z)-ocatadecatetraenoyl-CoA | mitochondrion | - | Hadha | -
Fatty Acid Beta Oxidation (C18:4->C16:3), Mitochondrial | h2o + CoA + NAD+ + (2Z,6Z,9Z,12Z)-octadecatetraenoyl-CoA -> acetyl-coa + H+ + NADH + 4,7,10-hexadecatrienoyl coenzyme a | mitochondrion | - | Hadha and Hadhb | -
Fatty Acid Beta Oxidation (C16:3->C16:4), Mitochondrial | FAD + 4,7,10-hexadecatrienoyl coenzyme a -> FADH2 + (2Z,4Z,7Z,10Z)-hexadecatetraenoyl-CoA | mitochondrion | - | Acadvl or Acadl | -
Beta oxidation of long chain fatty acid | h2o + CoA + NAD+ + FAD + gamma-linolenoyl-coa -> acetyl-coa + H+ + NADH + FADH2 + 4z,7z,10z-hexadecatrienoyl coenzyme a | mitochondrion | - | (Acadl or Acadvl) and Hadha and Hadhb | -
Beta Oxidation of Fatty Acid | 5 h2o + 5 CoA + 5 NAD+ + 2 o2 + gamma-linolenoyl-coa -> 5 acetyl-coa + 5 H+ + 5 NADH + 2 hydrogen peroxide + octanoyl-coa (n-c8:0coa) | mitochondrion | - | Acadm or Acads | -
Fatty Acid Beta Oxidation (C18:3->C16:3), Mitochondrial | h2o + CoA + NAD+ + FAD + gamma-linolenoyl-coa -> acetyl-coa + H+ + NADH + FADH2 + 4,7,10-hexadecatrienoyl coenzyme a | mitochondrion | - | (Acadl or Acadvl) and Hadha and Hadhb | -
Medium-Chain Acyl Coenzyme A Dehydrogenase | FAD + gamma-linolenoyl-coa -> FADH2 + 2e,6z,9z,12z-octadecatetraenoyl coenzyme a | mitochondrion | - | Acadvl or Acadl or Acadm or Acad9 | -
Enoyl Coenzyme A Hydratase | h2o + 2e,6z,9z,12z-octadecatetraenoyl coenzyme a -> (S)-3-hydroxy-(6Z,9Z,12Z,15Z)-ocatadecatetraenoyl-CoA | mitochondrion | - | Hadha or Echs1 | -
Dodecenoyl-CoA isomerase (n-3,C22:5) | 2e,7z,10z,13z,16z-docosapentaenoyl-coa <-> (3Z,7Z,10Z,13Z,16Z)-docosapentaenoyl-CoA | mitochondrion | - | Eci2 or Eci1 | -
2,4 Dienoyl-CoA reductase (n-3,C22:5) | H+ + NADPH + (2Z,4Z,7Z,10Z,13Z,16Z)-docosahexaenoyl-CoA <-> NADP+ + (3Z,7Z,10Z,13Z,16Z)-docosapentaenoyl-CoA | mitochondrion | - | Decr1 | -
Beta oxidation of long chain fatty acid | h2o + CoA + NAD+ + FAD + adrenyl coenzyme a -> acetyl-coa + H+ + NADH + FADH2 + c20:4-coa | mitochondrion | - | Acadvl and Hadha and Hadhb | -
Enoyl Coenzyme A Hydratase | 10 h2o + 10 CoA + 10 NAD+ + 6 FAD + adrenyl coenzyme a -> 11 acetyl-coa + 10 H+ + 10 NADH + 6 FADH2 | mitochondrion | - | Hsd17b10 or Acadvl or Acadl or Acadm or Echs1 or Hadhb or Acaa2 or Acad9 | -
carnitine transferase | CoA + Docosa-4,7,10,13,16-pentaenoyl carnitine -> l-carnitine + docosa-4,7,10,13,16-pentaenoyl coenzyme a | mitochondrion | - | Cpt2 | -
acyl-CoA dehydrogenase (n-3,C22:5) | FAD + docosa-4,7,10,13,16-pentaenoyl coenzyme a -> FADH2 + (2Z,4Z,7Z,10Z,13Z,16Z)-docosahexaenoyl-CoA | mitochondrion | - | Acadvl | -
Beta oxidation of long chain fatty acid | h2o + CoA + NAD+ + NADPH + FAD + docosa-4,7,10,13,16-pentaenoyl coenzyme a -> acetyl-coa + NADH + NADP+ + FADH2 + c20:4-coa | mitochondrion | - | Acadvl and Hadha and Hadhb and Decr1 and (Eci1 or LOC100773350 or Eci2) | -
Beta Oxidation of Fatty Acid | 2 h2o + 2 CoA + 2 NAD+ + docosa-4,7,10,13,16-pentaenoyl coenzyme a -> 2 acetyl-coa + 2 H+ + 2 NADH + gamma-linolenoyl-coa | mitochondrion | - | Acadm or Acads | -
Beta Oxidation of Long Chain Fatty Acid | h2o + CoA + NAD+ + o2 + docosa-4,7,10,13,16-pentaenoyl coenzyme a -> acetyl-coa + H+ + NADH + hydrogen peroxide + timnodonyl coenzyme a | mitochondrion | - | Acads or Acadm | -
acyl-CoA dehydrogenase (n-3,C20:5) | FAD + timnodonyl coenzyme a -> FADH2 + (2Z,5Z,8Z,11Z,14Z,17Z)-eicosahexaenoyl-CoA | mitochondrion | - | Acadvl | -
3-hydroxyacyl-CoA dehydratase (n-3,C20:5) | h2o + (2Z,5Z,8Z,11Z,14Z,17Z)-eicosahexaenoyl-CoA <-> (S)-3-hyroxy-(5Z,8Z,11Z,14Z,17Z)-eicosapentaenoyl-CoA | mitochondrion | - | Hadha | -
3-hydroxyacyl-CoA dehydrogenase (n-3,C20:5) | NAD+ + (S)-3-hyroxy-(5Z,8Z,11Z,14Z,17Z)-eicosapentaenoyl-CoA -> H+ + NADH + 3-oxo-(5Z,8Z,11Z,14Z,17Z)-eicosapentaenoyl-CoA | mitochondrion | - | Hadha | -
acetyl-CoA C-acyltransferase (n-3,C20:5) | CoA + 3-oxo-(5Z,8Z,11Z,14Z,17Z)-eicosapentaenoyl-CoA -> acetyl-coa + (3z,6z,9z,12z,15z)-octadecapentaenoyl-coa (c18:5 fatty acyl-coa, derived from c20:5) | mitochondrion | - | Acaa2 or Hadhb | -
Dodecenoyl-CoA isomerase (n-3,C18:5) | (2Z,6Z,9Z,12Z,15Z)-octadecapentenoyl-CoA <-> (3z,6z,9z,12z,15z)-octadecapentaenoyl-coa (c18:5 fatty acyl-coa, derived from c20:5) | mitochondrion | - | Eci2 or Eci1 | -
Beta Oxidation of Fatty Acid | h2o + CoA + NAD+ + timnodonyl coenzyme a -> acetyl-coa + H+ + NADH + stearidonyl coenzyme a | mitochondrion | - | Acadm or Acads | -
acyl-CoA dehydrogenase (n-3,C18:4) | FAD + stearidonyl coenzyme a -> FADH2 + (2Z,6Z,9Z,12Z,15Z)-octadecapentenoyl-CoA | mitochondrion | - | Acadl or Acadvl or Acad9 | -
Fatty Acid Beta Oxidation (C18:4->C16:4), Mitochondrial | h2o + CoA + NAD+ + FAD + stearidonyl coenzyme a -> acetyl-coa + H+ + NADH + FADH2 + (4Z,7Z,10Z,13Z)-hexadecatetraenoyl-CoA | mitochondrion | - | (Acadl or Acadvl) and Hadha and Hadhb | -
Beta Oxidation of Fatty Acid | 5 h2o + 5 CoA + 5 NAD+ + FAD + stearidonyl coenzyme a -> 5 acetyl-coa + 5 H+ + 5 NADH + FADH2 + octanoyl-coa (n-c8:0coa) | mitochondrion | - | Acadm or Acads | -
Enoyl Coenzyme A Hydratase | 8 h2o + 8 CoA + 8 NAD+ + 4 FAD + stearidonyl coenzyme a -> 9 acetyl-coa + 8 H+ + 8 NADH + 4 FADH2 | mitochondrion | - | Hsd17b10 or Acadvl or Acadl or Acadm or Echs1 or Hadhb or Acaa2 or Acad9 | -
Enoyl Coenzyme A Hydratase | 9 h2o + 9 CoA + 9 NAD+ + 4 FAD + timnodonyl coenzyme a -> 10 acetyl-coa + 9 H+ + 9 NADH + 4 FADH2 | mitochondrion | - | Hsd17b10 or Acadvl or Acadl or Acadm or Echs1 or Hadhb or Acaa2 or Acad9 | -
Fatty Acid Beta Oxidation (C22:5->C22:6), Mitochondrial | FAD + docosa-4,7,10,13,16-pentaenoyl coenzyme a -> FADH2 + 2,4,7,10,13,16-docosahexenoyl coenzyme a | mitochondrion | - | Acadvl | -
Fatty Acid Beta Oxidation (C22:6->C22:5), Mitochondrial | H+ + NADPH + 2,4,7,10,13,16-docosahexenoyl coenzyme a -> NADP+ + 3,7,10,13,16-docosapentenoyl coenzyme a | mitochondrion | - | Decr1 | -
Isomerization (C22:5), Mitochondrial | 3,7,10,13,16-docosapentenoyl coenzyme a -> 2,7,10,13,16-docosapentenoyl coenzyme a | mitochondrion | - | Eci1 | -
Fatty Acid Beta Oxidation (C22:5->C20:4), Mitochondrial | h2o + CoA + NAD+ + 2,7,10,13,16-docosapentenoyl coenzyme a -> acetyl-coa + H+ + NADH + 5,8,11,14-eicosatetraenoyl coenzyme a | mitochondrion | - | Hadha and Hadhb | -
Fatty Acid Beta Oxidation (C20:4->C18:4), Mitochondrial | h2o + CoA + NAD+ + FAD + 5,8,11,14-eicosatetraenoyl coenzyme a -> acetyl-coa + H+ + NADH + FADH2 + (3Z,6Z,9Z,12Z)-octadecatetraenoyl-CoA | mitochondrion | - | (Acadvl or Acadl) and Hadha and Hadhb | -
Enoyl Coenzyme A Hydratase | 10 h2o + 10 CoA + 10 NAD+ + 5 FAD + docosa-4,7,10,13,16-pentaenoyl coenzyme a -> 11 acetyl-coa + 10 H+ + 10 NADH + 5 FADH2 | mitochondrion | - | Hsd17b10 or Acadvl or Acadl or Acadm or Echs1 or Hadhb or Acaa2 or Acad9 | -
carnitine O-palmitoyltransferase | docosa-4,7,10,13,16-pentaenoyl coenzyme a + l-carnitine <-> CoA + Docosa-4,7,10,13,16-pentaenoyl carnitine | cytosol | - | Cpt1c or Cpt1b or Cpt1a | -
acyl-CoA thioesterase (C22:4) | h2o + adrenyl coenzyme a -> H+ + CoA + adrenic acid | cytosol | - | Acot7 or Acot11 or Acot13 or LOC100773433 | -
fatty-acid--CoA ligase | atp c10h12n5o13p3 + CoA + adrenic acid -> amp c10h12n5o7p + diphosphate + adrenyl coenzyme a | cytosol | - | Acsl1 or Acsl3 or Slc27a2 or Slc27a2 or Acsl4 or Acsl6 or LOC100772169 or Acsbg2 or Acsl5 or LOC100773414 | -
Very-Long-Chain 3-Oxoacyl Coenzyme A Synthase | H+ + adrenyl coenzyme a + malonyl coa c24h33n7o19p3s -> co2 + CoA + 3-oxo-tetracosa-9,12,15,18-all-cis-tetraenoyl-coa | cytosol | - | Elovl5 or Elovl1 or Elovl4 or Elovl3 or Elovl7 or LOC100763438 or Elovl2 | -
RE3154 | H+ + NADPH + 3-oxo-tetracosa-9,12,15,18-all-cis-tetraenoyl-coa <-> NADP+ + 3(s)-hydroxy-tetracosa-12,15,18,21-all-cis-tetraenoyl-coa | cytosol | - | - | -
RE3175 | H+ + NADPH + 3-oxo-tetracosa-12,15,18,21-all-cis-tetraenoyl-coa <-> NADP+ + 3(s)-hydroxy-tetracosa-12,15,18,21-all-cis-tetraenoyl-coa | cytosol | - | - | -
RE3176 | 3(s)-hydroxy-tetracosa-12,15,18,21-all-cis-tetraenoyl-coa <-> h2o + trans,cis,cis,cis,cis-2,12,15,18,21-tetracosapentaenoyl-coa | cytosol | - | - | -
RE3173 | H+ + NADPH + trans,cis,cis,cis,cis-2,12,15,18,21-tetracosapentaenoyl-coa <-> NADP+ + all-cis-12,15,18,21-tetracosatetraenoyl-coa | cytosol | - | - | -
Long-Chain-Fatty-Acid Coenzyme A Ligase | atp c10h12n5o13p3 + CoA + 12z,15z,18z,21z-tetracosatetraenoic acid <-> amp c10h12n5o7p + diphosphate + all-cis-12,15,18,21-tetracosatetraenoyl-coa | cytosol | - | Acsl4 or Acsbg1 or Acsl3 or Acsbg2 or Slc27a2 or Acsl1 or Acsl6 or Acsl5 | -
Palmitoyl Coenzyme A Hydrolase | h2o + all-cis-12,15,18,21-tetracosatetraenoyl-coa -> H+ + CoA + 12z,15z,18z,21z-tetracosatetraenoic acid | cytosol | - | LOC100753222 or LOC100753824 or Acot7 or Baat or LOC100756541 or Them5 or Them4 or LOC100772859 or LOC100773433 or LOC118238884 | -
Carnitine O-Palmitoyltransferase | l-carnitine + all-cis-12,15,18,21-tetracosatetraenoyl-coa <-> CoA + 12z,15z,18z,21z-tetracosatetraenoylcarnitine | cytosol | - | Cpt1a or Cpt1c or Cpt1b | -
Fatty-Acyl Coenzyme A Synthase (N-C14:0CoA) | 3 H+ + 2 NADPH + malonyl coa c24h33n7o19p3s + dodecanoyl-coa (n-c12:0coa) -> h2o + co2 + 2 NADP+ + CoA + tetradecanoyl-coa (n-c14:0coa) | cytosol | 2.3.1.86 | Fasn or ((Fasn and LOC100763438) and Elovl5 and Elovl2) | -
acyl-CoA thioesterase (C14:0) | h2o + tetradecanoyl-coa (n-c14:0coa) -> H+ + CoA + tetradecanoate (n-c14:0) | cytosol | - | Acot7 or Acot11 or Acot13 or LOC100773433 | -
fatty-acid--CoA ligase (tetradecanoate) | atp c10h12n5o13p3 + CoA + tetradecanoate (n-c14:0) -> amp c10h12n5o7p + diphosphate + tetradecanoyl-coa (n-c14:0coa) | cytosol | - | Acsl3 | -
Stearoyl Coenzyme A 9-Desaturase | H+ + o2 + NADPH + tetradecanoyl-coa (n-c14:0coa) -> 2 h2o + NADP+ + 9e-tetradecenoyl coenzyme a | cytosol | - | LOC100750890 or Scd5 | -
Long-Chain-Fatty-Acid Coenzyme A Ligase | atp c10h12n5o13p3 + CoA + 9e-tetradecenoic acid (n-c14:1) <-> amp c10h12n5o7p + diphosphate + 9e-tetradecenoyl coenzyme a | cytosol | - | Acsl4 or Acsbg1 or Acsl3 or Acsbg2 or Slc27a2 or Acsl1 or Acsl6 or Acsl5 | -
Palmitoyl Coenzyme A Hydrolase | h2o + 9e-tetradecenoyl coenzyme a -> H+ + CoA + 9e-tetradecenoic acid (n-c14:1) | cytosol | - | LOC100753222 or LOC100753824 or Acot7 or Baat or LOC100756541 or Them5 or Them4 or LOC100772859 or LOC100773433 or LOC118238884 | -
Carnitine O-Palmitoyltransferase | 2 H+ + l-carnitine + 9e-tetradecenoyl coenzyme a <-> CoA + tetradecanoylcarnitine | cytosol | - | Cpt1a or Cpt1c or Cpt1b | -
Carnitine O-Palmitoyltransferase | CoA + tetradecanoylcarnitine <-> l-carnitine + tetradecanoyl-coa (n-c14:0coa) | cytosol | - | Cpt1a or Cpt1c or Cpt1b | -
carnitine transferase | arachidyl coenzyme a + l-carnitine <-> CoA + arachidyl carnitine | cytosol | - | Cpt1c or Cpt1b or Cpt1a | -
transport into the mitochondria (carnitine) | arachidyl carnitine [cytosol] -> arachidyl carnitine [mitochondrion] | several | - | Slc25a20 | -
carnitine transferase | CoA + arachidyl carnitine -> l-carnitine + arachidyl coenzyme a | mitochondrion | - | Cpt2 | -
Beta oxidation of long chain fatty acid | h2o + CoA + NAD+ + FAD + arachidyl coenzyme a -> acetyl-coa + H+ + NADH + FADH2 + stearoyl-coa (n-c18:0coa) | mitochondrion | - | Acadm or Acadl or (Acadvl and Hadha and Hadhb and Decr1 and Eci1) or LOC100773350 or Eci2 | -
Beta oxidation of long chain fatty acid | h2o + CoA + NAD+ + FAD + stearoyl-coa (n-c18:0coa) -> acetyl-coa + H+ + NADH + FADH2 + palmitoyl-coa (n-c16:0coa) | mitochondrion | - | Acadl and (Echs1 or Hadh or Hadha) and (Acaa2 or Hadhb) | -
Fatty Acid Beta Oxidation (C18->C18Oh), Mitochondrial | h2o + FAD + stearoyl-coa (n-c18:0coa) -> FADH2 + 3-hydroxyoctadecanoyl-coa(4-) | mitochondrion | - | (Acadl or Acadvl) and Hadha | -
3-hydroxyacyl-CoA dehydratase (n-C18:0) | h2o + trans-octadec-2-enoyl-coa <-> 3-hydroxyoctadecanoyl-coa(4-) | mitochondrion | - | Hadha | -
3-hydroxyacyl-CoA dehydrogenase (n-C18:0) | NAD+ + 3-hydroxyoctadecanoyl-coa(4-) -> H+ + NADH + 3-oxooctadecanoyl-coa(4-) | mitochondrion | - | Hadha or Hadh | -
acetyl-CoA C-acyltransferase (n-C18:0) | CoA + 3-oxooctadecanoyl-coa(4-) -> acetyl-coa + palmitoyl-coa (n-c16:0coa) | mitochondrion | - | Acaa2 or Hadhb | -
Transport of (S)-3-Hydroxyoctadecanoyl Coenzyme A from Mitochondria into the Cytosol | 3-hydroxyoctadecanoyl-coa(4-) [mitochondrion] <-> 3-hydroxyoctadecanoyl-coa(4-) [cytosol] | several | - | Dbi | -
Very-Long-Chain (3R)-3-Hydroxyacyl Coenzyme A Dehydratase | 3-hydroxyoctadecanoyl-coa(4-) -> h2o + trans-octadec-2-enoyl-coa | cytosol | - | Hacd3 or Higd2a or Hacd1 or Hacd4 or Hacd2 | -